A KEGG organism pathway
Organism: Klebsiella africana (Prokaryotes > Bacteria > Enterobacteria > Klebsiella)
Genes are placed on KEGG's reference pathway by orthology. The organism may not use every step.

Reaction sequence 1:
1. Nitrate => Nitrite. Nitrite + Acceptor + H2O <=> Nitrate + Reduced acceptor (R00798, EC 1.7.99.-). Catalysed by nitrate reductase / nitrite oxidoreductase, alpha subunit: LGL98_09850, LGL98_11600; nitrate reductase / nitrite oxidoreductase, beta subunit: narH (LGL98_09855), narH (LGL98_11595); nitrate reductase gamma subunit: narI (LGL98_09865), narI (LGL98_11585). Alternatively: Nitrate + Hydroquinone <=> Nitrite + Quinone + H2O (R09497, EC 1.7.5.1). Catalysed by nitrate reductase / nitrite oxidoreductase, alpha subunit: LGL98_09850, LGL98_11600; nitrate reductase / nitrite oxidoreductase, beta subunit: narH; nitrate reductase gamma subunit: narI.
2. Nitrite => Ammonia. Ammonia + 3 NAD+ + 2 H2O <=> Nitrite + 3 NADH + 3 H+ (R00787, EC 1.7.1.15, 1.7.1.4). Catalysed by nitrite reductase [NAD(P)H]: nirB (LGL98_09820); nitrite reductase (NADH) large subunit: nirB (LGL98_01855); nitrite reductase (NADH) small subunit: nirD (LGL98_01850).

Name of this pathway: Nitrogen cycle - Klebsiella africana
KEGG pathway kar01310
Class: Pathway map

This map is essentially the same as map00910 Nitrogen metabolism, but an emphasis here is how chemical compounds are transformed as a biogeochemical cycle and how different microorganisms are involved in specific transformation processes represented by KEGG module M numbers. They include: nitrogen fixation of converting atmospheric nitrogen to ammonia by diazotrophs, such as Rhizobium and Klebsiella, nitrification or oxidation of ammonia to nitrite and nitrate by denitrifying bacteria, such as Nitrosospira, denitrification or reduction of nitrate ultimately to molecular nitrogen by denitrifying bacteria, such as Pseudomonas, dissimilatory nitrate reduction from nitrate to ammonia by many bacteria including Enterobacteria, and annamox or anaerobic ammonium oxidation for conversion of nitrite and ammonium ion directly to molecular nitrogen by certain Planctomycetota. In the nitrogen cycle, eukaryotes are involved only in the energy-consuming assimilatory nitrate reduction. More details of organism groups responsible for each transformation step can be viewed from Taxonomy mapping.

Modules complete in this genome:
  Assimilatory nitrate reduction, nitrate => ammonia (M00531)
  Dissimilatory nitrate reduction, nitrate => ammonia (M00530)
